One subsystem of KBase model GCF_001559115.1, a genome-scale metabolic model of Staphylococcus simulans: 58 reactions and 35 genes.
The model file names no subsystems; reactions are grouped by the subsystem or pathway that their identifiers have in BiGG, VMH, KEGG or MetaCyc, so a group may be only a fragment of its pathway.

1. ATP:CMP phosphotransferase, EC 2.7.4.14, 2.7.4.25
   ATP + CMP + H+ <=> ADP + CDP  (cytosol)
   Genes: AL483_RS04385

2. 2'-Deoxycytidine diphosphate:oxidized-thioredoxin 2'-oxidoreductase, EC 1.17.4.1
   CDP + trdrd => H2O + dCDP + trdox  (cytosol)
   Genes: AL483_RS07940 and AL483_RS07935 and AL483_RS07945

3. ATP:dCDP phosphotransferase, EC 2.7.4.6
   ATP + dCDP <=> ADP + dCTP  (cytosol)
   Genes: AL483_RS04425

4. dCTP:cytidine 5'-phosphotransferase, EC 2.7.1.48
   dCTP + Cytidine <=> CMP + H+ + dCDP  (cytosol)
   Genes: AL483_RS03815

5. ATP:dCMP phosphotransferase, EC 2.7.4.14, 2.7.4.25
   ATP + H+ + dCMP <=> ADP + dCDP  (cytosol)
   Genes: AL483_RS04385

6. dCTP:uridine 5'-phosphotransferase, EC 2.7.1.48
   Uridine + dCTP <=> H+ + UMP + dCDP  (cytosol)
   Genes: AL483_RS03815

7. dATP:uridine 5'-phosphotransferase, EC 2.7.1.48
   dATP + Uridine <=> H+ + UMP + dADP  (cytosol)
   Genes: AL483_RS03815

8. dTTP:uridine 5'-phosphotransferase, EC 2.7.1.48
   Uridine + TTP <=> H+ + UMP + dTDP  (cytosol)
   Genes: AL483_RS03815

9. Uridine 5'-monophosphate phosphohydrolase, EC 3.1.3.5
   H2O + UMP => Phosphate + Uridine  (cytosol)
   Genes: AL483_RS09450

10. UTP:uridine 5'-phosphotransferase, EC 2.7.1.48
   UTP + Uridine <=> UDP + H+ + UMP  (cytosol)
   Genes: AL483_RS03815

11. dGTP:uridine 5'-phosphotransferase, EC 2.7.1.48
   dGTP + Uridine <=> H+ + UMP + dGDP  (cytosol)
   Genes: AL483_RS03815

12. GTP:uridine 5'-phosphotransferase, EC 2.7.1.48
   GTP + Uridine <=> GDP + H+ + UMP  (cytosol)
   Genes: AL483_RS03815

13. ATP:uridine 5'-phosphotransferase, EC 2.7.1.48
   ATP + Uridine <=> ADP + H+ + UMP  (cytosol)
   Genes: AL483_RS03815

14. dUTP:uridine 5'-phosphotransferase, EC 2.7.1.48
   Uridine + dUTP <=> H+ + UMP + dUDP  (cytosol)
   Genes: AL483_RS03815

15. ITP:uridine 5'-phosphotransferase, EC 2.7.1.48
   ITP + Uridine <=> H+ + IDP + UMP  (cytosol)
   Genes: AL483_RS03815

16. ITP:cytidine 5'-phosphotransferase, EC 2.7.1.48
   ITP + Cytidine <=> CMP + H+ + IDP  (cytosol)
   Genes: AL483_RS04385

17. dUTP:cytidine 5'-phosphotransferase, EC 2.7.1.48
   dUTP + Cytidine <=> CMP + H+ + dUDP  (cytosol)
   Genes: AL483_RS03815

18. ATP:dUDP phosphotransferase, EC 2.7.4.6
   ATP + dUDP <=> ADP + dUTP  (cytosol)
   Genes: AL483_RS04425

19. dGTP:cytidine 5'-phosphotransferase, EC 2.7.1.48
   dGTP + Cytidine <=> CMP + H+ + dGDP  (cytosol)
   Genes: AL483_RS03815

20. Uridine:phosphate alpha-D-ribosyltransferase, EC 2.4.2.2, 2.4.2.3
   Phosphate + Uridine <=> Uracil + Ribose 1-phosphate  (cytosol)
   Genes: AL483_RS12340

21. uracil hydro-lyase (adding D-ribose 5-phosphate;pseudouridine-5'-phosphate-forming), EC 3.2.-.-, 4.2.1.70
   Uracil + ribose-5-phosphate => H2O + Pseudouridine 5'-phosphate  (cytosol)
   Genes: (AL483_RS01300 and AL483_RS05385) or (AL483_RS03160 and AL483_RS04335 and AL483_RS05930)

22. UMP:diphosphate phospho-alpha-D-ribosyltransferase, EC 2.4.2.9
   Uracil + PRPP => PPi + H+ + UMP  (cytosol)
   Genes: AL483_RS01800 and AL483_RS05905

23. deoxyuridine:orthophosphate 2-deoxy-D-ribosyltransferase, EC 2.4.2.1, 2.4.2.23, 2.4.2.3
   Phosphate + Deoxyuridine <=> Uracil + deoxyribose-1-phosphate  (cytosol)
   Genes: (AL483_RS09540 and AL483_RS01675) or AL483_RS12340

24. Cytidine:orthophosphate alpha-D-ribosyltransferase, EC 2.4.2.2
   Phosphate + Cytidine <=> Cytosine + Ribose 1-phosphate  (cytosol)
   Genes: AL483_RS12340

25. Cytosine aminohydrolase, EC 3.5.4.1
   H2O + H+ + Cytosine => NH3 + Uracil  (cytosol)
   Genes: AL483_RS10375

26. Cytidine aminohydrolase, EC 3.5.4.5
   H2O + H+ + Cytidine <=> NH3 + Uridine  (cytosol)
   Genes: AL483_RS03980

27. dTTP:cytidine 5'-phosphotransferase, EC 2.7.1.48
   TTP + Cytidine <=> CMP + H+ + dTDP  (cytosol)
   Genes: AL483_RS03815

28. ATP:dTDP phosphotransferase, EC 2.7.4.6
   ATP + dTDP <=> ADP + TTP  (cytosol)
   Genes: AL483_RS04425

29. ATP:dTMP phosphotransferase, EC 2.7.4.12, 2.7.4.13, 2.7.4.9
   ATP + H+ + dTMP <=> ADP + dTDP  (cytosol)
   Genes: AL483_RS09315

30. dATP:cytidine 5'-phosphotransferase, EC 2.7.1.48
   dATP + Cytidine <=> CMP + H+ + dADP  (cytosol)
   Genes: AL483_RS03815

31. NADPH:oxidized-thioredoxin oxidoreductase, EC 1.6.4.5, 1.8.1.9
   NADPH + H+ + trdox <=> NADP + trdrd  (cytosol)
   Genes: AL483_RS04375 and AL483_RS07770 and AL483_RS00465

32. 2'-Deoxyuridine 5'-triphosphate:oxydized-thioredoxin 2'-oxidoreductase, EC 1.17.4.2
   CTP + trdrd => H2O + dCTP + trdox  (cytosol)
   Genes: AL483_RS00595

33. 2'-Deoxyuridine 5'-triphosphate:oxydized-thioredoxin 2'-oxidoreductase, EC 1.17.4.2
   UTP + trdrd => H2O + dUTP + trdox  (cytosol)
   Genes: AL483_RS00595

34. 2'-Deoxyuridine 5'-diphosphate:oxidized-thioredoxin 2'-oxidoreductase, EC 1.17.4.1
   UDP + trdrd => H2O + dUDP + trdox  (cytosol)
   Genes: AL483_RS07940 and AL483_RS07935 and AL483_RS07945

35. ATP:CDP phosphotransferase, EC 2.7.4.6
   ATP + CDP <=> ADP + CTP  (cytosol)
   Genes: AL483_RS04425

36. UTP:ammonia ligase(ADP-forming), EC 6.3.4.2
   ATP + NH3 + UTP <=> ADP + Phosphate + CTP + 2 H+  (cytosol)
   Genes: AL483_RS01725

37. 2'-Deoxycytidine 5'-monophosphate phosphohydrolase, EC 3.1.3.-, 3.1.3.5
   H2O + dCMP => Phosphate + Deoxycytidine  (cytosol)
   Genes: AL483_RS09450

38. Deoxycytidine aminohydrolase, EC 3.5.4.14, 3.5.4.5
   H2O + H+ + Deoxycytidine => NH3 + Deoxyuridine  (cytosol)
   Genes: AL483_RS03980

39. ATP:deoxyuridine 5'-phosphotransferase, EC 2.7.1.21
   ATP + Deoxyuridine <=> ADP + H+ + dUMP  (cytosol)
   Genes: AL483_RS01765

40. 2'-Deoxyuridine 5'-monophosphate phosphohydrolase, EC 3.1.3.5
   H2O + dUMP => Phosphate + Deoxyuridine  (cytosol)
   Genes: AL483_RS09450

41. 5,10-Methylenetetrahydrofolate:dUMP C-methyltransferase, EC 2.1.1.45
   5-10-Methylenetetrahydrofolate + dUMP => dTMP + Dihydrofolate  (cytosol)
   Genes: AL483_RS04580

42. Thymidylate 5'-phosphohydrolase, EC 3.1.3.35, 3.1.3.5
   H2O + dTMP => Phosphate + Thymidine  (cytosol)
   Genes: AL483_RS09450

43. ATP:thymidine 5'-phosphotransferase, EC 2.7.1.21
   ATP + Thymidine <=> ADP + H+ + dTMP  (cytosol)
   Genes: AL483_RS01765

44. dCMP aminohydrolase, EC 3.5.4.12
   H2O + H+ + dCMP => NH3 + dUMP  (cytosol)
   Genes: AL483_RS03875

45. Orotidine-5'-phosphate:diphosphate phospho-alpha-D-ribosyl-transferase, EC 2.4.2.10
   PRPP + Orotate => PPi + H+ + Orotidylic acid  (cytosol)
   Genes: AL483_RS05860

46. orotidine-5'-phosphate carboxy-lyase (UMP-forming), EC 4.1.1.23
   H+ + Orotidylic acid => CO2 + UMP  (cytosol)
   Genes: AL483_RS05865

47. (S)-Dihydroorotate amidohydrolase, EC 3.5.2.3
   H2O + S-Dihydroorotate <=> H+ + N-Carbamoyl-L-aspartate  (cytosol)
   Genes: AL483_RS05890

48. 2',3'-Cyclic CMP 3'-nucleotidohydrolase, EC 3.1.4.16
   H2O + 2',3'-Cyclic CMP => H+ + 3'-CMP  (cytosol)
   Genes: AL483_RS08670

49. Cytidine-5'-monophosphate phosphohydrolase, EC 3.1.3.5, 3.1.3.91
   H2O + CMP => Phosphate + Cytidine  (cytosol)
   Genes: AL483_RS09450

50. GTP:cytidine 5'-phosphotransferase, EC 2.7.1.-, 2.7.1.48
   GTP + Cytidine <=> GDP + CMP + H+  (cytosol)
   Genes: AL483_RS03815

51. ATP:cytidine 5'-phosphotransferase, EC 2.7.1.-, 2.7.1.213, 2.7.1.48
   ATP + Cytidine <=> ADP + CMP + H+  (cytosol)
   Genes: AL483_RS03815

52. UTP:cytidine 5'-phosphotransferase, EC 2.7.1.48
   UTP + Cytidine <=> UDP + CMP + H+  (cytosol)
   Genes: AL483_RS03815

53. 2',3'-Cyclic UMP 3'-nucleotidohydrolase, EC 3.1.4.16
   H2O + 2',3'-Cyclic UMP => H+ + 3'-UMP  (cytosol)
   Genes: AL483_RS08670

54. 5-Methylcytosine aminohydrolase, EC 3.5.4.1
   H2O + H+ + 5-Methylcytosine => NH3 + Thymine  (cytosol)
   Genes: AL483_RS10375

55. hydrogen-carbonate:L-glutamine amido-ligase (ADP-forming, carbamate-phosphorylating), EC 6.3.5.5
   H2O + 2 ATP + L-Glutamine + H2CO3 => 2 ADP + Phosphate + L-Glutamate + 2 H+ + Carbamoylphosphate  (cytosol)
   Genes: AL483_RS05880 and AL483_RS05885

56. Carbamoyl-phosphate:L-aspartate carbamoyltransferase, EC 2.1.3.2
   L-Aspartate + Carbamoylphosphate => Phosphate + H+ + N-Carbamoyl-L-aspartate  (cytosol)
   Genes: AL483_RS05895

57. ATP:UDP phosphotransferase, EC 2.7.4.6
   ATP + UDP <=> ADP + UTP  (cytosol)
   Genes: AL483_RS04425

58. UTP:L-glutamine amido-ligase (ADP-forming), EC 6.3.4.2
   H2O + ATP + L-Glutamine + UTP => ADP + Phosphate + L-Glutamate + CTP + 2 H+  (cytosol)
   Genes: AL483_RS01725

Genes: AL483_RS04385, AL483_RS04425, AL483_RS03815, AL483_RS09450, AL483_RS00595, AL483_RS05865, AL483_RS10375, AL483_RS03875, AL483_RS05860, AL483_RS05890, AL483_RS08670, AL483_RS01765, AL483_RS01300, AL483_RS05385, AL483_RS03160, AL483_RS04335, AL483_RS05930, AL483_RS01800, AL483_RS05905, AL483_RS01725, AL483_RS05895, AL483_RS05880, AL483_RS05885, AL483_RS12340, AL483_RS03980, AL483_RS07940, AL483_RS07935, AL483_RS07945, AL483_RS09540, AL483_RS01675, AL483_RS09315, AL483_RS04375, AL483_RS07770, AL483_RS00465, AL483_RS04580

Subsystem: Pyrimidine metabolism